Pathway: Acarbose and validamycin biosynthesis - Afipia carboxidovorans OM5 (Mississippi)
KEGG pathway oca00525
Organism: Afipia carboxidovorans OM5 (Mississippi) (Prokaryotes > Bacteria > Alphaproteobacteria > Afipia)
Projected from a reference pathway through KEGG orthologs, so not all of it need apply to this organism.
Class: Metabolism > Biosynthesis of other secondary metabolites

Reactions
  D-Glucose 1-phosphate => dTDP-glucose. dTTP + D-Glucose 1-phosphate <=> Diphosphate + dTDP-glucose (R02328, EC 2.7.7.24). Catalysed by glucose-1-phosphate thymidylyltransferase: rfbA (OCAR_4551).
  dTDP-glucose => dTDP-4-oxo-6-deoxy-D-glucose. dTDP-glucose <=> dTDP-4-oxo-6-deoxy-D-glucose + H2O (R06513, EC 4.2.1.46). Catalysed by dTDP-glucose 4,6-dehydratase: rfbB (OCAR_4553).

Compounds on the reference map, across all species
D-Glucose 1-phosphate; dTDP-glucose; dTDP-4-amino-4,6-dideoxy-D-glucose; Acarbose; dTDP-4-oxo-6-deoxy-D-glucose; Validamycin A; 2-epi-5-epi-Valiolone; 2-epi-5-epi-Valiolone 7-phosphate; 5-epi-Valiolone 7-phosphate; 5-epi-Valiolone; 2-Keto-5-epi-valiolone; Valienone; Valienone 7-phosphate; Salbostatin; Cetoniacytone A; Validoxylamine A; alpha-D-Sedoheptulopyranose 7-phosphate; Acarbose 7IV-phosphate; 5-epi-Valiolol 7-phosphate; 1-epi-Valienol 7-phosphate; 1,7-Diphospho-1-epi-valienol; NDP-1-epi-valienol 7-phosphate; dTDP-acarviose-7-phosphate; 1-epi-Valienol 1-phosphate; NDP-1-epi-valienol; Salbostatin 6'-phosphate; Validamine 7-phosphate; Validone 7-phosphate; Validoxylamine A 7'-phosphate; 2-Amino-5-epi-valiolone; 2-Aminovalienone; Cetoniacytone B; Validamycin B; Valienol 1-phosphate; GDP-valienol; Valienol 7-phosphate

Related pathways
  Pentose phosphate pathway; Amino sugar and nucleotide sugar metabolism
